One subsystem of Lactobacillus plantarum strain FlyG9.1.4 (Tjmoutinho/Lactobacillus), a genome-scale metabolic model of Lactiplantibacillus plantarum: 21 reactions and 29 genes.
The model file names no subsystems; reactions are grouped by the subsystem or pathway that their identifiers have in BiGG, VMH, KEGG or MetaCyc, so a group may be only a fragment of its pathway.

1. ATP:L-aspartate 4-phosphotransferase, EC 2.7.2.4
   ATP + L-Aspartate <=> ADP + 4-Phospho-L-aspartate  (cytosol)
   Genes: (1590_._606_._peg_._1639 or 1590_._606_._peg_._583) or 1590_._606_._peg_._1668

2. L-Aspartate-4-semialdehyde:NADP+ oxidoreductase (phosphorylating), EC 1.2.1.11
   NADPH + H+ + 4-Phospho-L-aspartate => NADP + Phosphate + L-Aspartate4-semialdehyde  (cytosol)
   Genes: 1590_._606_._peg_._1938 or 1590_._606_._peg_._1938

3. L-Homoserine:NAD+ oxidoreductase, EC 1.1.1.3
   NAD + L-Homoserine <=> NADH + H+ + L-Aspartate4-semialdehyde  (cytosol)
   Genes: (1590_._606_._peg_._1968 or 1590_._606_._peg_._758) or (1590_._606_._peg_._1968 or 1590_._606_._peg_._758)

4. L-Homoserine:NADP+ oxidoreductase, EC 1.1.1.3
   NADP + L-Homoserine <=> NADPH + H+ + L-Aspartate4-semialdehyde  (cytosol)
   Genes: (1590_._606_._peg_._1968 or 1590_._606_._peg_._758) or (1590_._606_._peg_._1968 or 1590_._606_._peg_._758)

5. ATP:(R)-glycerate 3-phosphotransferase, EC 2.7.1.31
   ATP + Glycerate <=> ADP + H+ + 3-Phosphoglycerate  (cytosol)
   Genes: 1590_._606_._peg_._3081

6. 3-Phospho-D-glycerate:NAD+ 2-oxidoreductase, EC 1.1.1.95
   NAD + 3-Phosphoglycerate <=> NADH + H+ + 3-Phosphonooxypyruvate  (cytosol)
   Genes: 1590_._606_._peg_._2314 or 1590_._606_._peg_._2835

7. 3-Phosphoserine:2-oxoglutarate aminotransferase, EC 2.6.1.52
   2-Oxoglutarate + phosphoserine <=> L-Glutamate + 3-Phosphonooxypyruvate  (cytosol)
   Genes: 1590_._606_._peg_._2313

8. D-Glycerate:NADP+ 2-oxidoreductase, EC 1.1.1.79, 1.1.1.81
   NADP + Glycerate <=> NADPH + H+ + Hydroxypyruvate  (cytosol)
   Genes: 1590_._606_._peg_._1459 or 1590_._606_._peg_._1459

9. D-Glycerate:NAD+ 2-oxidoreductase, EC 1.1.1.26, 1.1.1.29, 1.1.1.81
   NAD + Glycerate <=> NADH + H+ + Hydroxypyruvate  (cytosol)
   Genes: 1590_._606_._peg_._1459 or 1590_._606_._peg_._1459 or 1590_._606_._peg_._1459

10. ATP:L-homoserine O-phosphotransferase, EC 2.7.1.39
   ATP + L-Homoserine <=> ADP + H+ + O-Phospho-L-homoserine  (cytosol)
   Genes: 1590_._606_._peg_._757

11. O-phospho-L-homoserine phosphate-lyase (adding water;L-threonine-forming), EC 4.2.3.1, 4.2.99.2
   H2O + O-Phospho-L-homoserine => Phosphate + L-Threonine  (cytosol)
   Genes: 1590_._606_._peg_._2806 or 1590_._606_._peg_._2807

12. L-Arginine:glycine amidinotransferase, EC 2.1.4.1
   Glycine + L-Arginine <=> Ornithine + Glycocyamine  (cytosol)
   Genes: 1590_._606_._peg_._2938

13. rxn12191, EC 1.1.1.-, 1.1.1.1
   NADP + Choline <=> NADPH + H+ + Betaine aldehyde  (cytosol)
   Genes: 1590_._606_._peg_._2202 or 1590_._606_._peg_._2582 or 1590_._606_._peg_._3228 or 1590_._606_._peg_._373 or 1590_._606_._peg_._952

14. choline dehydrogenase, EC 1.1.1.1
   NAD + Choline <=> NADH + H+ + Betaine aldehyde  (cytosol)
   Genes: 1590_._606_._peg_._2202 or 1590_._606_._peg_._2582 or 1590_._606_._peg_._3228 or 1590_._606_._peg_._373 or 1590_._606_._peg_._952

15. L-cystathionine cysteine-lyase (deaminating; 2-oxobutanoate-forming), EC 4.4.1.1
   H2O + Cystathionine => NH3 + L-Cysteine + 2-Oxobutyrate  (cytosol)
   Genes: 1590_._606_._peg_._2274

16. L-serine hydro-lyase (adding hydrogen sulfide, L-cysteine-forming), EC 4.2.1.22
   L-Serine + H+ + H2S <=> H2O + L-Cysteine  (cytosol)
   Genes: 1590_._606_._peg_._2273

17. D-serine ammonia-lyase, EC 4.3.1.18
   D-Serine => NH3 + Pyruvate  (cytosol)
   Genes: 1590_._606_._peg_._2822

18. L-serine ammonia-lyase, EC 4.2.1.13, 4.3.1.17, 4.3.1.19
   L-Serine => NH3 + Pyruvate  (cytosol)
   Genes: 1590_._606_._peg_._1696 and 1590_._606_._peg_._1697

19. 5,10-Methylenetetrahydrofolate:glycine hydroxymethyltransferase, EC 2.1.2.1
   H2O + Glycine + 5-10-Methylenetetrahydrofolate <=> L-Serine + Tetrahydrofolate  (cytosol)
   Genes: 1590_._606_._peg_._651

20. L-serine hydro-lyase [adding 1-C-(indol-3-yl)glycerol 3-phosphate; L-tryptophan and glyceraldehyde-3-phosphate-forming], EC 4.2.1.20
   L-Serine + Indoleglycerol phosphate => H2O + L-Tryptophan + Glyceraldehyde3-phosphate  (cytosol)
   Genes: 1590_._606_._peg_._379 and 1590_._606_._peg_._380

21. S-aminomethyldihydrolipoylprotein:(6S)-tetrahydrofolate aminomethyltransferase (ammonia-forming), EC 2.1.2.10
   Tetrahydrofolate + S-Aminomethyldihydrolipoylprotein => NH3 + 5-10-Methylenetetrahydrofolate + Dihydrolipolprotein  (cytosol)
   Genes: 1590_._606_._peg_._2768

Genes: 1590_._606_._peg_._1696, 1590_._606_._peg_._1697, 1590_._606_._peg_._1639, 1590_._606_._peg_._583, 1590_._606_._peg_._1668, 1590_._606_._peg_._3081, 1590_._606_._peg_._651, 1590_._606_._peg_._1968, 1590_._606_._peg_._758, 1590_._606_._peg_._1938, 1590_._606_._peg_._1459, 1590_._606_._peg_._757, 1590_._606_._peg_._2938, 1590_._606_._peg_._2202, 1590_._606_._peg_._2582, 1590_._606_._peg_._3228, 1590_._606_._peg_._373, 1590_._606_._peg_._952, 1590_._606_._peg_._2806, 1590_._606_._peg_._2807, 1590_._606_._peg_._2273, 1590_._606_._peg_._2314, 1590_._606_._peg_._2835, 1590_._606_._peg_._2768, 1590_._606_._peg_._2274, 1590_._606_._peg_._2822, 1590_._606_._peg_._379, 1590_._606_._peg_._380, 1590_._606_._peg_._2313

Subsystem: Glycine, serine and threonine metabolism